CG (cumbof/muODE): tetrahydrofolate biosynthesis
Organism: an organism or community that the file does not name
10 reactions and 8 genes.

1. 10-Formyltetrahydrofolate:L-glutamate ligase (ADP-forming), EC 6.3.2.12
   ATP + L-Glutamate + 10-Formyltetrahydrofolate -> Phosphate + H+ + ADP + 10-Formyl-THF-L-glutamate  (cytosol)
   Genes: CP102272_1_2784

2. 2-amino-4-hydroxy-6-hydroxymethyl-7,8-dihydropteridine:4-aminobenzoate 2-amino-4-hydroxydihydropteridine-6-methenyltransferase, EC 2.5.1.15
   ABEE + 6-hydroxymethyl dihydropterin -> H2O + Dihydropteroate  (cytosol)

3. 7,8-dihydropteroate:L-glutamate ligase (ADP-forming), EC 6.3.2.12
   ATP + L-Glutamate + Dihydropteroate -> Phosphate + H+ + ADP + Dihydrofolate  (cytosol)
   Genes: CP102272_1_2784

4. 5,6,7,8-Tetrahydrofolate:NAD+ oxidoreductase, EC 1.5.1.3
   NAD + Tetrahydrofolate <-> H+ + NADH + Dihydrofolate  (cytosol)
   Genes: CP102272_1_1108 or CP102272_1_2556 or CP102272_1_2662 or CP102272_1_4066 or CP102272_1_4204 or CP102272_1_435 or CP102272_1_5513

5. 5,6,7,8-Tetrahydrofolate:NADP+ oxidoreductase, EC 1.5.1.3
   NADP + Tetrahydrofolate <-> H+ + NADPH + Dihydrofolate  (cytosol)
   Genes: CP102272_1_1108 or CP102272_1_2556 or CP102272_1_2662 or CP102272_1_4066 or CP102272_1_4204 or CP102272_1_435 or CP102272_1_5513

6. Dihydrofolate:NAD+ oxidoreductase, EC 1.5.1.3
   NAD + Dihydrofolate <-> H+ + NADH + Folate  (cytosol)
   Genes: CP102272_1_1108 or CP102272_1_2556 or CP102272_1_2662 or CP102272_1_4066 or CP102272_1_4204 or CP102272_1_435 or CP102272_1_5513

7. Dihydrofolate:NADP+ oxidoreductase, EC 1.5.1.3
   H+ + NADPH + Folate -> NADP + Dihydrofolate  (cytosol)
   Genes: CP102272_1_1108 or CP102272_1_2556 or CP102272_1_2662 or CP102272_1_4066 or CP102272_1_4204 or CP102272_1_435 or CP102272_1_5513

8. 5,6,7,8-tetrahydrofolate:NADP+ oxidoreductase, EC 1.5.1.3
   2 H+ + 2 NADPH + Folate -> 2 NADP + Tetrahydrofolate  (cytosol)
   Genes: CP102272_1_1108 or CP102272_1_2556 or CP102272_1_2662 or CP102272_1_4066 or CP102272_1_4204 or CP102272_1_435 or CP102272_1_5513

9. 5,6,7,8-Tetrahydrofolate:NAD+ oxidoreductase, EC 1.5.1.3
   2 H+ + 2 NADH + Folate -> 2 NAD + Tetrahydrofolate  (cytosol)
   Genes: CP102272_1_1108 or CP102272_1_2556 or CP102272_1_2662 or CP102272_1_4066 or CP102272_1_4204 or CP102272_1_435 or CP102272_1_5513

10. 2-amino-4-hydroxy-6-hydroxymethyl-7,8-dihydropteridine-diphosphate:4-aminobenzoate 2-amino-4-hydroxydihydropteridine-6-methenyltransferase, EC 2.5.1.15
   ABEE + 2-Amino-4-hydroxy-6-hydroxymethyl-7-8-dihydropteridinediphosphate -> PPi + H+ + Dihydropteroate  (cytosol)

Genes: CP102272_1_1108, CP102272_1_2556, CP102272_1_2662, CP102272_1_4066, CP102272_1_4204, CP102272_1_435, CP102272_1_5513, CP102272_1_2784